A KEGG organism pathway
Organism: Shigella sp. PIB (Prokaryotes > Bacteria > Enterobacteria > Shigella)
Projected from a reference pathway through KEGG orthologs, so not all of it need apply to this organism.
Only part of this genome's gene assignments is listed here.

[Reaction sequence 1]
1. Pyruvate => (S)-2-Acetolactate. (S)-2-Acetolactate + CO2 <=> 2 Pyruvate (R00226, EC 2.2.1.6). Catalysed by acetolactate synthase I/II/III large subunit: ilvB (LXH19_00165), ilvI (LXH19_18390), ilvG (LXH19_22040); acetolactate synthase I/III small subunit: ilvN (LXH19_00170), ilvN (LXH19_18385); acetolactate synthase II small subunit: ilvM (LXH19_22035).
2. (S)-2-Acetolactate <=> 3-Hydroxy-3-methyl-2-oxobutanoic acid (R05071, EC 1.1.1.86). Catalysed by ketol-acid reductoisomerase: ilvC (LXH19_22010).
3. 3-Hydroxy-3-methyl-2-oxobutanoic acid => (R)-2,3-Dihydroxy-3-methylbutanoate. (R)-2,3-Dihydroxy-3-methylbutanoate + NADP+ <=> 3-Hydroxy-3-methyl-2-oxobutanoic acid + NADPH + H+ (R04440, EC 1.1.1.86). Catalysed by ketol-acid reductoisomerase: ilvC.
Alternative to steps 2-3: (S)-2-Acetolactate => (R)-2,3-Dihydroxy-3-methylbutanoate. (R)-2,3-Dihydroxy-3-methylbutanoate + NADP+ <=> (S)-2-Acetolactate + NADPH + H+ (R04439, EC 1.1.1.86). Catalysed by ketol-acid reductoisomerase: ilvC.
4. (R)-2,3-Dihydroxy-3-methylbutanoate => 3-Methyl-2-oxobutanoic acid. (R)-2,3-Dihydroxy-3-methylbutanoate <=> 3-Methyl-2-oxobutanoic acid + H2O (R04441, EC 4.2.1.9). Catalysed by dihydroxy-acid dehydratase: ilvD (LXH19_22025).
5. 3-Methyl-2-oxobutanoic acid <=> L-Valine. L-Valine + 2-Oxoglutarate <=> 3-Methyl-2-oxobutanoic acid + L-Glutamate (R01214, EC 2.6.1.42). Catalysed by branched-chain amino acid aminotransferase: ilvE (LXH19_22030).
6. New starting compound: 2-Oxobutanoate => (S)-2-Aceto-2-hydroxybutanoate. Pyruvate + 2-Oxobutanoate <=> (S)-2-Aceto-2-hydroxybutanoate + CO2 (R08648, EC 2.2.1.6). Catalysed by acetolactate synthase I/II/III large subunit: ilvB, ilvI, ilvG; acetolactate synthase I/III small subunit: ilvN; acetolactate synthase II small subunit: ilvM.
7. (S)-2-Aceto-2-hydroxybutanoate <=> (R)-3-Hydroxy-3-methyl-2-oxopentanoate (R05069, EC 1.1.1.86). Catalysed by ketol-acid reductoisomerase: ilvC.
8. (R)-3-Hydroxy-3-methyl-2-oxopentanoate => (R)-2,3-Dihydroxy-3-methylpentanoate. (R)-2,3-Dihydroxy-3-methylpentanoate + NADP+ <=> (R)-3-Hydroxy-3-methyl-2-oxopentanoate + NADPH + H+ (R05068, EC 1.1.1.86). Catalysed by ketol-acid reductoisomerase: ilvC.
9. (R)-2,3-Dihydroxy-3-methylpentanoate => (S)-3-Methyl-2-oxopentanoic acid. (R)-2,3-Dihydroxy-3-methylpentanoate <=> (S)-3-Methyl-2-oxopentanoic acid + H2O (R05070, EC 4.2.1.9). Catalysed by dihydroxy-acid dehydratase: ilvD.
10. (S)-3-Methyl-2-oxopentanoic acid <=> L-Isoleucine. L-Isoleucine + 2-Oxoglutarate <=> (S)-3-Methyl-2-oxopentanoic acid + L-Glutamate (R02199, EC 2.6.1.42). Catalysed by branched-chain amino acid aminotransferase: ilvE.

[Reaction sequence 2]
1. L-Aspartate => 4-Phospho-L-aspartate. ATP + L-Aspartate <=> ADP + 4-Phospho-L-aspartate (R00480, EC 2.7.2.4). Catalysed by aspartate kinase: lysC (LXH19_20695); bifunctional aspartokinase / homoserine dehydrogenase 1: thrA (LXH19_18785).
2. 4-Phospho-L-aspartate => L-Aspartate 4-semialdehyde. L-Aspartate 4-semialdehyde + Orthophosphate + NADP+ <=> 4-Phospho-L-aspartate + NADPH + H+ (R02291, EC 1.2.1.11). Catalysed by aspartate-semialdehyde dehydrogenase: asd (LXH19_01605).
3. L-Aspartate 4-semialdehyde => (2S,4S)-4-Hydroxy-2,3,4,5-tetrahydrodipicolinate. L-Aspartate 4-semialdehyde + Pyruvate <=> (2S,4S)-4-Hydroxy-2,3,4,5-tetrahydrodipicolinate + H2O (R10147, EC 4.3.3.7). Catalysed by 4-hydroxy-tetrahydrodipicolinate synthase: dapA (LXH19_06715).
4. (2S,4S)-4-Hydroxy-2,3,4,5-tetrahydrodipicolinate => 2,3,4,5-Tetrahydrodipicolinate. 2,3,4,5-Tetrahydrodipicolinate + NAD+ + H2O <=> (2S,4S)-4-Hydroxy-2,3,4,5-tetrahydrodipicolinate + NADH + H+ (R04198, EC 1.17.1.8). Catalysed by 4-hydroxy-tetrahydrodipicolinate reductase: dapB (LXH19_18640). Alternatively: 2,3,4,5-Tetrahydrodipicolinate + NADP+ + H2O <=> (2S,4S)-4-Hydroxy-2,3,4,5-tetrahydrodipicolinate + NADPH + H+ (R04199, EC 1.17.1.8). Catalysed by 4-hydroxy-tetrahydrodipicolinate reductase: dapB.
5. 2,3,4,5-Tetrahydrodipicolinate => N-Succinyl-2-L-amino-6-oxoheptanedioate. Succinyl-CoA + 2,3,4,5-Tetrahydrodipicolinate + H2O <=> CoA + N-Succinyl-2-L-amino-6-oxoheptanedioate (R04365, EC 2.3.1.117). Catalysed by 2,3,4,5-tetrahydropyridine-2,6-dicarboxylate N-succinyltransferase: dapD (LXH19_17945).
6. N-Succinyl-2-L-amino-6-oxoheptanedioate => N-Succinyl-LL-2,6-diaminoheptanedioate. N-Succinyl-LL-2,6-diaminoheptanedioate + 2-Oxoglutarate <=> N-Succinyl-2-L-amino-6-oxoheptanedioate + L-Glutamate (R04475, EC 2.6.1.17). Catalysed by acetylornithine/N-succinyldiaminopimelate aminotransferase: argD (LXH19_01950).
7. N-Succinyl-LL-2,6-diaminoheptanedioate => LL-2,6-Diaminoheptanedioate. N-Succinyl-LL-2,6-diaminoheptanedioate + H2O <=> Succinate + LL-2,6-Diaminoheptanedioate (R02734, EC 3.5.1.18). Catalysed by succinyl-diaminopimelate desuccinylase: dapE (LXH19_06750).
8. LL-2,6-Diaminoheptanedioate <=> meso-2,6-Diaminoheptanedioate (R02735, EC 5.1.1.7). Catalysed by diaminopimelate epimerase: dapF (LXH19_21835).
9. meso-2,6-Diaminoheptanedioate => L-Lysine. meso-2,6-Diaminoheptanedioate <=> L-Lysine + CO2 (R00451, EC 4.1.1.20). Catalysed by diaminopimelate decarboxylase: lysA (LXH19_04735).

[Reaction sequence 3 (genes listed for only part of it)]
1. L-Aspartate => 4-Phospho-L-aspartate. Reaction R00480 (lysC, thrA), as in step 1 of reaction sequence 2.
2. 4-Phospho-L-aspartate => L-Aspartate 4-semialdehyde. Reaction R02291 (asd), as in step 2 of reaction sequence 2.
3. L-Aspartate 4-semialdehyde => L-Homoserine. L-Homoserine + NAD+ <=> L-Aspartate 4-semialdehyde + NADH + H+ (R01773, EC 1.1.1.3). Catalysed by bifunctional aspartokinase / homoserine dehydrogenase 1: thrA. Alternatively: L-Homoserine + NADP+ <=> L-Aspartate 4-semialdehyde + NADPH + H+ (R01775, EC 1.1.1.3). Catalysed by bifunctional aspartokinase / homoserine dehydrogenase 1: thrA.
4. L-Homoserine => O-Succinyl-L-homoserine. Succinyl-CoA + L-Homoserine <=> CoA + O-Succinyl-L-homoserine (R01777, EC 2.3.1.46). Catalysed by homoserine O-succinyltransferase/O-acetyltransferase: metA (LXH19_20785).
5. O-Succinyl-L-homoserine => L-Cystathionine. O-Succinyl-L-homoserine + L-Cysteine <=> L-Cystathionine + Succinate (R03260, EC 2.5.1.48). Catalysed by cystathionine gamma-synthase: metB (LXH19_21165).
6. From the product of step 3: L-Homoserine => O-Phospho-L-homoserine. ATP + L-Homoserine <=> ADP + O-Phospho-L-homoserine (R01771, EC 2.7.1.39). Catalysed by homoserine kinase: thrB (LXH19_18780).
7. O-Phospho-L-homoserine => L-Cystathionine. Reaction R13363.
8. L-Cystathionine => L-Homocysteine. L-Cystathionine + H2O <=> L-Homocysteine + Ammonia + Pyruvate (R01286, EC 4.4.1.13). Catalysed by cysteine-S-conjugate beta-lyase: metC (LXH19_03650); cysteine-S-conjugate beta-lyase: malY (LXH19_10870).
9. L-Homocysteine => L-Methionine. 5-Methyltetrahydrofolate + L-Homocysteine <=> Tetrahydrofolate + L-Methionine (R00946, EC 2.1.1.13). Catalysed by 5-methyltetrahydrofolate--homocysteine methyltransferase: metH (LXH19_20755). Alternatively: 5-Methyltetrahydropteroyltri-L-glutamate + L-Homocysteine <=> Tetrahydropteroyltri-L-glutamate + L-Methionine (R04405, EC 2.1.1.14). Catalysed by 5-methyltetrahydropteroyltriglutamate--homocysteine methyltransferase: metE (LXH19_21730).

[Reaction sequence 4]
1. 5-Phospho-alpha-D-ribose 1-diphosphate => 1-(5-Phospho-D-ribosyl)-ATP. 1-(5-Phospho-D-ribosyl)-ATP + Diphosphate <=> ATP + 5-Phospho-alpha-D-ribose 1-diphosphate (R01071, EC 2.4.2.17). Catalysed by ATP phosphoribosyltransferase: hisG (LXH19_08945).
2. 1-(5-Phospho-D-ribosyl)-ATP => Phosphoribosyl-AMP. 1-(5-Phospho-D-ribosyl)-ATP + H2O <=> Phosphoribosyl-AMP + Diphosphate (R04035, EC 3.6.1.31). Catalysed by phosphoribosyl-AMP cyclohydrolase / phosphoribosyl-ATP pyrophosphohydrolase: hisIE (LXH19_08910).
3. Phosphoribosyl-AMP => 5-(5-Phospho-D-ribosylaminoformimino)-1-(5-phosphoribosyl)-imidazole-4-carboxamide. Phosphoribosyl-AMP + H2O <=> 5-(5-Phospho-D-ribosylaminoformimino)-1-(5-phosphoribosyl)-imidazole-4-carboxamide (R04037, EC 3.5.4.19). Catalysed by phosphoribosyl-AMP cyclohydrolase / phosphoribosyl-ATP pyrophosphohydrolase: hisIE.
4. 5-(5-Phospho-D-ribosylaminoformimino)-1-(5-phosphoribosyl)-imidazole-4-carboxamide <=> N-(5'-Phospho-D-1'-ribulosylformimino)-5-amino-1-(5''-phospho-D-ribosyl)-4-imidazolecarboxamide (R04640, EC 5.3.1.16). Catalysed by phosphoribosylformimino-5-aminoimidazole carboxamide ribotide isomerase: hisA (LXH19_08920).
5. N-(5'-Phospho-D-1'-ribulosylformimino)-5-amino-1-(5''-phospho-D-ribosyl)-4-imidazolecarboxamide => D-erythro-1-(Imidazol-4-yl)glycerol 3-phosphate. N-(5'-Phospho-D-1'-ribulosylformimino)-5-amino-1-(5''-phospho-D-ribosyl)-4-imidazolecarboxamide + L-Glutamine <=> D-erythro-1-(Imidazol-4-yl)glycerol 3-phosphate + 1-(5'-Phosphoribosyl)-5-amino-4-imidazolecarboxamide + L-Glutamate (R04558, EC 4.3.2.10). Catalysed by imidazole glycerol-phosphate synthase subunit HisF: hisF (LXH19_08915); imidazole glycerol-phosphate synthase subunit HisH: hisH (LXH19_08925).
6. D-erythro-1-(Imidazol-4-yl)glycerol 3-phosphate => 3-(Imidazol-4-yl)-2-oxopropyl phosphate. D-erythro-1-(Imidazol-4-yl)glycerol 3-phosphate <=> 3-(Imidazol-4-yl)-2-oxopropyl phosphate + H2O (R03457, EC 4.2.1.19). Catalysed by imidazoleglycerol-phosphate dehydratase / histidinol-phosphatase: hisB (LXH19_08930).
7. 3-(Imidazol-4-yl)-2-oxopropyl phosphate => L-Histidinol phosphate. L-Histidinol phosphate + 2-Oxoglutarate <=> 3-(Imidazol-4-yl)-2-oxopropyl phosphate + L-Glutamate (R03243, EC 2.6.1.9). Catalysed by histidinol-phosphate aminotransferase: hisC (LXH19_08935).
8. L-Histidinol phosphate => L-Histidinol. L-Histidinol phosphate + H2O <=> L-Histidinol + Orthophosphate (R03013, EC 3.1.3.15). Catalysed by imidazoleglycerol-phosphate dehydratase / histidinol-phosphatase: hisB.
9. L-Histidinol => L-Histidinal. L-Histidinol + NAD+ <=> L-Histidinal + NADH + H+ (R03012, EC 1.1.1.23). Catalysed by histidinol dehydrogenase: hisD (LXH19_08940).
10. L-Histidinal => L-Histidine. L-Histidinal + H2O + NAD+ <=> L-Histidine + NADH + H+ (R01163, EC 1.1.1.23). Catalysed by histidinol dehydrogenase: hisD.

[Reaction sequence 5]
1. Phosphoenolpyruvate + D-Erythrose 4-phosphate => 2-Dehydro-3-deoxy-D-arabino-heptonate 7-phosphate. Phosphoenolpyruvate + D-Erythrose 4-phosphate + H2O <=> 2-Dehydro-3-deoxy-D-arabino-heptonate 7-phosphate + Orthophosphate (R01826, EC 2.5.1.54). Catalysed by 3-deoxy-7-phosphoheptulonate synthase: aroF (LXH19_05795), aroH (LXH19_10445), aroG (LXH19_15120).
2. 2-Dehydro-3-deoxy-D-arabino-heptonate 7-phosphate => 3-Dehydroquinate. 2-Dehydro-3-deoxy-D-arabino-heptonate 7-phosphate <=> 3-Dehydroquinate + Orthophosphate (R03083, EC 4.2.3.4). Catalysed by 3-dehydroquinate synthase: aroB (LXH19_01830).
3. 3-Dehydroquinate => 3-Dehydroshikimate. 3-Dehydroquinate <=> 3-Dehydroshikimate + H2O (R03084, EC 4.2.1.10). Catalysed by 3-dehydroquinate dehydratase I: aroD (LXH19_10500).
4. 3-Dehydroshikimate => Shikimate. Shikimate + NADP+ <=> 3-Dehydroshikimate + NADPH + H+ (R02413, EC 1.1.1.25). Catalysed by shikimate dehydrogenase: aroE (LXH19_02345).
5. Shikimate => Shikimate 3-phosphate. ATP + Shikimate <=> ADP + Shikimate 3-phosphate (R02412, EC 2.7.1.71). Catalysed by shikimate kinase: aroK (LXH19_01825), aroL (LXH19_16795).
6. Shikimate 3-phosphate => 5-O-(1-Carboxyvinyl)-3-phosphoshikimate. Phosphoenolpyruvate + Shikimate 3-phosphate <=> Orthophosphate + 5-O-(1-Carboxyvinyl)-3-phosphoshikimate (R03460, EC 2.5.1.19). Catalysed by 3-phosphoshikimate 1-carboxyvinyltransferase: aroA (LXH19_14075).
7. 5-O-(1-Carboxyvinyl)-3-phosphoshikimate => Chorismate. 5-O-(1-Carboxyvinyl)-3-phosphoshikimate <=> Chorismate + Orthophosphate (R01714, EC 4.2.3.5). Catalysed by chorismate synthase: aroC (LXH19_07430).

[Reaction sequence 6]
1. Chorismate => Anthranilate. Chorismate + Ammonia <=> Anthranilate + Pyruvate + H2O (R00985, EC 4.1.3.27). Catalysed by anthranilate synthase component I: trpE (LXH19_12400); anthranilate synthase/phosphoribosyltransferase: trpD (LXH19_12405). Alternatively: Chorismate + L-Glutamine <=> Anthranilate + Pyruvate + L-Glutamate (R00986, EC 4.1.3.27). Catalysed by anthranilate synthase component I: trpE; anthranilate synthase/phosphoribosyltransferase: trpD.
2. Anthranilate => N-(5-Phospho-D-ribosyl)anthranilate. N-(5-Phospho-D-ribosyl)anthranilate + Diphosphate <=> Anthranilate + 5-Phospho-alpha-D-ribose 1-diphosphate (R01073, EC 2.4.2.18). Catalysed by anthranilate synthase/phosphoribosyltransferase: trpD.
3. N-(5-Phospho-D-ribosyl)anthranilate <=> 1-(2-Carboxyphenylamino)-1-deoxy-D-ribulose 5-phosphate (R03509, EC 5.3.1.24). Catalysed by indole-3-glycerol phosphate synthase / phosphoribosylanthranilate isomerase: trpCF (LXH19_12410).
4. 1-(2-Carboxyphenylamino)-1-deoxy-D-ribulose 5-phosphate => Indoleglycerol phosphate. 1-(2-Carboxyphenylamino)-1-deoxy-D-ribulose 5-phosphate <=> Indoleglycerol phosphate + CO2 + H2O (R03508, EC 4.1.1.48). Catalysed by indole-3-glycerol phosphate synthase / phosphoribosylanthranilate isomerase: trpCF.
5. Indoleglycerol phosphate => L-Tryptophan. L-Serine + Indoleglycerol phosphate <=> L-Tryptophan + D-Glyceraldehyde 3-phosphate + H2O (R02722, EC 4.2.1.20). Catalysed by tryptophan synthase alpha chain: trpA (LXH19_12420); tryptophan synthase beta chain: trpB (LXH19_12415).

[Reaction sequence 7]
1. Glycerone phosphate <=> D-Glyceraldehyde 3-phosphate. D-Glyceraldehyde 3-phosphate <=> Glycerone phosphate (R01015, EC 5.3.1.1). Catalysed by triosephosphate isomerase (TIM): tpiA (LXH19_21265).
2. D-Glyceraldehyde 3-phosphate <=> 3-Phospho-D-glyceroyl phosphate. D-Glyceraldehyde 3-phosphate + Orthophosphate + NAD+ <=> 3-Phospho-D-glyceroyl phosphate + NADH + H+ (R01061, EC 1.2.1.12). Catalysed by glyceraldehyde 3-phosphate dehydrogenase (phosphorylating): gapA (LXH19_10070), gap (LXH19_11790).
3. 3-Phospho-D-glyceroyl phosphate <=> 3-Phospho-D-glycerate. ATP + 3-Phospho-D-glycerate <=> ADP + 3-Phospho-D-glyceroyl phosphate (R01512, EC 2.7.2.3). Catalysed by phosphoglycerate kinase: pgk (LXH19_04205).
4. 3-Phospho-D-glycerate <=> 2-Phospho-D-glycerate. 2-Phospho-D-glycerate <=> 3-Phospho-D-glycerate (R01518, EC 5.4.2.11, 5.4.2.12). Catalysed by 2,3-bisphosphoglycerate-dependent phosphoglycerate mutase: gpmA (LXH19_15115); 2,3-bisphosphoglycerate-independent phosphoglycerate mutase: gpmM (LXH19_00515); 2,3-bisphosphoglycerate-dependent phosphoglycerate mutase: gpmB (LXH19_18835).
5. 2-Phospho-D-glycerate <=> Phosphoenolpyruvate. 2-Phospho-D-glycerate <=> Phosphoenolpyruvate + H2O (R00658, EC 4.2.1.11). Catalysed by enolase 1/2/3: eno (LXH19_05030).
6. Phosphoenolpyruvate => Pyruvate. ATP + Pyruvate <=> ADP + Phosphoenolpyruvate (R00200, EC 2.7.1.40). Catalysed by pyruvate kinase: pyk (LXH19_09670), pykF (LXH19_10590).

[Reaction sequence 8]
1. L-Glutamate => N-Acetyl-L-glutamate. Acetyl-CoA + L-Glutamate <=> CoA + N-Acetyl-L-glutamate (R00259, EC 2.3.1.1). Catalysed by amino-acid N-acetyltransferase: argA (LXH19_04835).
2. N-Acetyl-L-glutamate => N-Acetyl-L-glutamate 5-phosphate. ATP + N-Acetyl-L-glutamate <=> ADP + N-Acetyl-L-glutamate 5-phosphate (R02649, EC 2.7.2.8). Catalysed by acetylglutamate kinase: argB (LXH19_21060).
3. N-Acetyl-L-glutamate 5-phosphate => N-Acetyl-L-glutamate 5-semialdehyde. N-Acetyl-L-glutamate 5-semialdehyde + Orthophosphate + NADP+ <=> N-Acetyl-L-glutamate 5-phosphate + NADPH + H+ (R03443, EC 1.2.1.38). Catalysed by N-acetyl-gamma-glutamyl-phosphate reductase: argC (LXH19_21065).
4. N-Acetyl-L-glutamate 5-semialdehyde => N-Acetylornithine. N-Acetylornithine + 2-Oxoglutarate <=> N-Acetyl-L-glutamate 5-semialdehyde + L-Glutamate (R02283, EC 2.6.1.11). Catalysed by acetylornithine/N-succinyldiaminopimelate aminotransferase: argD.
5. N-Acetylornithine => L-Ornithine. N-Acetylornithine + H2O <=> Acetate + L-Ornithine (R00669, EC 3.5.1.16). Catalysed by acetylornithine deacetylase: argE (LXH19_21070).

[Reaction sequence 9]
1. D-Fructose 6-phosphate + D-Glyceraldehyde 3-phosphate <=> D-Erythrose 4-phosphate + D-Xylulose 5-phosphate (R01067, EC 2.2.1.1). Catalysed by transketolase: tkt (LXH19_04160), tkt (LXH19_06790).
2. D-Erythrose 4-phosphate + D-Fructose 6-phosphate <=> Sedoheptulose 7-phosphate + D-Glyceraldehyde 3-phosphate. Sedoheptulose 7-phosphate + D-Glyceraldehyde 3-phosphate <=> D-Erythrose 4-phosphate + D-Fructose 6-phosphate (R08575, EC 2.2.1.2). Catalysed by transaldolase: tal (LXH19_06795), tal (LXH19_18755).
3. Sedoheptulose 7-phosphate + D-Glyceraldehyde 3-phosphate <=> D-Ribose 5-phosphate + D-Xylulose 5-phosphate (R01641, EC 2.2.1.1). Catalysed by transketolase: tkt.
4. D-Xylulose 5-phosphate <=> D-Ribulose 5-phosphate. D-Ribulose 5-phosphate <=> D-Xylulose 5-phosphate (R01529, EC 5.1.3.1). Catalysed by ribulose-phosphate 3-epimerase: rpe (LXH19_01845).
5. D-Ribulose 5-phosphate <=> D-Ribose 5-phosphate. D-Ribose 5-phosphate <=> D-Ribulose 5-phosphate (R01056, EC 5.3.1.6). Catalysed by ribose 5-phosphate isomerase A: rpiA (LXH19_04265).

[Reaction sequence 10]
1. 3-Phospho-D-glycerate <=> 3-Phosphonooxypyruvate. 3-Phospho-D-glycerate + NAD+ <=> 3-Phosphonooxypyruvate + NADH + H+ (R01513, EC 1.1.1.95). Catalysed by D-3-phosphoglycerate dehydrogenase / 2-oxoglutarate reductase: serA (LXH19_04270).
2. 3-Phosphonooxypyruvate <=> O-Phospho-L-serine. O-Phospho-L-serine + 2-Oxoglutarate <=> 3-Phosphonooxypyruvate + L-Glutamate (R04173, EC 2.6.1.52). Catalysed by phosphoserine aminotransferase: serC (LXH19_14080).
3. O-Phospho-L-serine => L-Serine. O-Phospho-L-serine + H2O <=> L-Serine + Orthophosphate (R00582, EC 3.1.3.3). Catalysed by phosphoserine phosphatase: serB (LXH19_18920).

[Reaction sequence 11]
1. Chorismate <=> Prephenate (R01715, EC 5.4.99.5). Catalysed by chorismate mutase / prephenate dehydratase: pheA (LXH19_05805); chorismate mutase / prephenate dehydrogenase: tyrA (LXH19_05800).
2. Prephenate => Phenylpyruvate. Prephenate <=> Phenylpyruvate + H2O + CO2 (R01373, EC 4.2.1.51). Catalysed by chorismate mutase / prephenate dehydratase: pheA.
3. Phenylpyruvate => L-Phenylalanine. L-Phenylalanine + 2-Oxoglutarate <=> Phenylpyruvate + L-Glutamate (R00694, EC 2.6.1.1, 2.6.1.57, 2.6.1.9). Catalysed by aspartate aminotransferase: aspC (LXH19_13975); histidinol-phosphate aminotransferase: hisC; aromatic-amino-acid transaminase: tyrB (LXH19_20550).

[Reaction sequence 12]
1. Chorismate => Prephenate. Reaction R01715 (pheA, tyrA), as in step 1 of reaction sequence 11.
2. Prephenate => 3-(4-Hydroxyphenyl)pyruvate. Prephenate + NAD+ <=> 3-(4-Hydroxyphenyl)pyruvate + CO2 + NADH + H+ (R01728, EC 1.3.1.12). Catalysed by chorismate mutase / prephenate dehydrogenase: tyrA.
3. 3-(4-Hydroxyphenyl)pyruvate => L-Tyrosine. L-Tyrosine + 2-Oxoglutarate <=> 3-(4-Hydroxyphenyl)pyruvate + L-Glutamate (R00734, EC 2.6.1.1, 2.6.1.57, 2.6.1.9). Catalysed by aspartate aminotransferase: aspC; histidinol-phosphate aminotransferase: hisC; aromatic-amino-acid transaminase: tyrB.

[Reaction sequence 13]
1. Oxaloacetate + Acetyl-CoA => Citrate. Citrate + CoA <=> Acetyl-CoA + H2O + Oxaloacetate (R00351, EC 2.3.3.1, 2.3.3.5). Catalysed by citrate synthase: gltA (LXH19_15345); 2-methylcitrate synthase: prpC (LXH19_17040).
2. Citrate => Isocitrate. Citrate <=> cis-Aconitate + H2O (R01325, EC 4.2.1.3). Catalysed by aconitate hydratase 2 / 2-methylisocitrate dehydratase: acnB (LXH19_18190); aconitate hydratase A / 2-methylisocitrate dehydratase: acnA (LXH19_12315). Then: Isocitrate <=> cis-Aconitate + H2O (R01900, EC 4.2.1.3). Catalysed by aconitate hydratase 2 / 2-methylisocitrate dehydratase: acnB; aconitate hydratase A / 2-methylisocitrate dehydratase: acnA. Alternatively: Citrate <=> Isocitrate (R01324, EC 4.2.1.3). Catalysed by aconitate hydratase 2 / 2-methylisocitrate dehydratase: acnB; aconitate hydratase A / 2-methylisocitrate dehydratase: acnA.
3. Isocitrate => 2-Oxoglutarate. Isocitrate + NADP+ <=> Oxalosuccinate + NADPH + H+ (R01899, EC 1.1.1.42). Catalysed by isocitrate dehydrogenase: icd (LXH19_13010). Then: Oxalosuccinate <=> 2-Oxoglutarate + CO2 (R00268, EC 1.1.1.42). Catalysed by isocitrate dehydrogenase: icd. Alternatively: Isocitrate + NADP+ <=> 2-Oxoglutarate + CO2 + NADPH + H+ (R00267, EC 1.1.1.42). Catalysed by isocitrate dehydrogenase: icd.

[Reaction sequence 14]
1. L-Glutamate => L-Glutamyl 5-phosphate. ATP + L-Glutamate <=> ADP + L-Glutamyl 5-phosphate (R00239, EC 2.7.2.11). Catalysed by glutamate 5-kinase: proB (LXH19_17450).
2. L-Glutamyl 5-phosphate => L-Glutamate 5-semialdehyde. L-Glutamate 5-semialdehyde + Orthophosphate + NADP+ <=> L-Glutamyl 5-phosphate + NADPH + H+ (R03313, EC 1.2.1.41). Catalysed by glutamate-5-semialdehyde dehydrogenase: proA (LXH19_17445).
3. L-Glutamate 5-semialdehyde => (S)-1-Pyrroline-5-carboxylate. L-Glutamate 5-semialdehyde <=> (S)-1-Pyrroline-5-carboxylate + H2O (R03314). Non-enzymatic.
4. (S)-1-Pyrroline-5-carboxylate => L-Proline. L-Proline + NADP+ <=> (S)-1-Pyrroline-5-carboxylate + NADPH + H+ (R01251, EC 1.5.1.2). Catalysed by pyrroline-5-carboxylate reductase: proC (LXH19_16805).

[Reaction sequence 15]
1. Carbamoyl phosphate + L-Ornithine => L-Citrulline. Carbamoyl phosphate + L-Ornithine <=> Orthophosphate + L-Citrulline (R01398, EC 2.1.3.3). Catalysed by ornithine carbamoyltransferase: argF (LXH19_19500).
2. L-Citrulline + L-Aspartate => N-(L-Arginino)succinate. ATP + L-Citrulline + L-Aspartate <=> AMP + Diphosphate + N-(L-Arginino)succinate (R01954, EC 6.3.4.5). Catalysed by argininosuccinate synthase: argG (LXH19_02850).
3. N-(L-Arginino)succinate => L-Arginine + Fumarate. N-(L-Arginino)succinate <=> Fumarate + L-Arginine (R01086, EC 4.3.2.1). Catalysed by argininosuccinate lyase: argH (LXH19_21055).

[Reaction sequence 16]
1. L-Serine => O-Acetyl-L-serine. L-Serine + Acetyl-CoA <=> O-Acetyl-L-serine + CoA (R00586, EC 2.3.1.30). Catalysed by serine O-acetyltransferase: cysE (LXH19_00540).
2. O-Acetyl-L-serine + Hydrogen sulfide => L-Cysteine. O-Acetyl-L-serine + Hydrogen sulfide <=> L-Cysteine + Acetate (R00897, EC 2.5.1.47). Catalysed by cysteine synthase: cysK (LXH19_06995).

[Reaction sequence 17 (genes listed for only part of it)]
1. Pyruvate => (R)-2-Methylmalate. Reaction R07399.
2. (R)-2-Methylmalate => 2-Methylmaleate. (R)-2-Methylmalate <=> 2-Methylmaleate + H2O (R03896, EC 4.2.1.35). Catalysed by 3-isopropylmalate/(R)-2-methylmalate dehydratase large subunit: leuC (LXH19_18420); 3-isopropylmalate/(R)-2-methylmalate dehydratase small subunit: leuD (LXH19_18425).
3. 2-Methylmaleate => D-erythro-3-Methylmalate. 2-Methylmaleate + H2O <=> D-erythro-3-Methylmalate (R03898, EC 4.2.1.35). Catalysed by 3-isopropylmalate/(R)-2-methylmalate dehydratase large subunit: leuC; 3-isopropylmalate/(R)-2-methylmalate dehydratase small subunit: leuD.
4. D-erythro-3-Methylmalate => 2-Oxobutanoate. 2-Oxobutanoate + CO2 + NADH + H+ <=> D-erythro-3-Methylmalate + NAD+ (R00994, EC 1.1.1.85). Catalysed by 3-isopropylmalate dehydrogenase: leuB (LXH19_18415).

[Reaction sequence 18 (genes listed for only part of it)]
1. D-Ribulose 5-phosphate + Formaldehyde <=> D-arabino-Hex-3-ulose 6-phosphate. Reaction R05338.
2. D-arabino-Hex-3-ulose 6-phosphate <=> D-Fructose 6-phosphate. Reaction R05339.
3. D-Fructose 6-phosphate <=> D-Fructose 1,6-bisphosphate. ATP + D-Fructose 6-phosphate <=> ADP + D-Fructose 1,6-bisphosphate (R00756, EC 2.7.1.11). Catalysed by 6-phosphofructokinase 1: pfkA (LXH19_21280); 6-phosphofructokinase 2: pfkB (LXH19_10350).
4. D-Fructose 1,6-bisphosphate <=> D-Glyceraldehyde 3-phosphate. D-Fructose 1,6-bisphosphate <=> Glycerone phosphate + D-Glyceraldehyde 3-phosphate (R01068, EC 4.1.2.13). Catalysed by fructose-bisphosphate aldolase, class II: fbaA (LXH19_04210); fructose-bisphosphate aldolase, class I: fbaB (LXH19_08580).

[Further reactions]
N-Acetyl-L-citrulline => L-Citrulline. N-Acetyl-L-citrulline + H2O <=> Acetate + L-Citrulline (R09107, EC 3.5.1.16). Catalysed by acetylornithine deacetylase: argE.
L-Threonine => 2-Oxobutanoate. L-Threonine <=> 2-Oxobutanoate + Ammonia (R00996, EC 4.3.1.19). Catalysed by threonine dehydratase: tdcB (LXH19_03115), ilvA (LXH19_22020).
L-Methionine => S-Adenosyl-L-methionine. Orthophosphate + Diphosphate + S-Adenosyl-L-methionine <=> ATP + L-Methionine + H2O (R00177, EC 2.5.1.6). Catalysed by S-adenosylmethionine synthetase: metK (LXH19_04130).
S-Adenosyl-L-homocysteine => S-Ribosyl-L-homocysteine. S-Adenosyl-L-homocysteine + H2O <=> S-Ribosyl-L-homocysteine + Adenine (R00194, EC 3.2.2.9). Catalysed by adenosylhomocysteine nucleosidase: mtnN (LXH19_17970).
O-Phospho-L-homoserine => L-Threonine. O-Phospho-L-homoserine + H2O <=> L-Threonine + Orthophosphate (R01466, EC 4.2.3.1). Catalysed by threonine synthase: thrC (LXH19_18775).
Prephenate => L-Arogenate. Oxaloacetate + L-Arogenate <=> L-Aspartate + Prephenate (R01731, EC 2.6.1.57). Catalysed by aromatic-amino-acid transaminase: tyrB.
L-Arogenate => L-Phenylalanine. L-Arogenate <=> L-Phenylalanine + H2O + CO2 (R00691, EC 4.2.1.51). Catalysed by chorismate mutase / prephenate dehydratase: pheA.
D-Ribose 5-phosphate => 5-Phospho-alpha-D-ribose 1-diphosphate. ATP + D-Ribose 5-phosphate <=> AMP + 5-Phospho-alpha-D-ribose 1-diphosphate (R01049, EC 2.7.6.1). Catalysed by ribose-phosphate pyrophosphokinase: prs (LXH19_12710).
3-Methyl-2-oxobutanoic acid => alpha-Isopropylmalate. alpha-Isopropylmalate + CoA <=> Acetyl-CoA + 3-Methyl-2-oxobutanoic acid + H2O (R01213, EC 2.3.3.13). Catalysed by 2-isopropylmalate synthase: leuA (LXH19_18410).
alpha-Isopropylmalate => (2R,3S)-3-Isopropylmalate. (2R,3S)-3-Isopropylmalate <=> alpha-Isopropylmalate (R10170, EC 4.2.1.33). Catalysed by 3-isopropylmalate/(R)-2-methylmalate dehydratase large subunit: leuC; 3-isopropylmalate/(R)-2-methylmalate dehydratase small subunit: leuD.
(2R,3S)-3-Isopropylmalate => 4-Methyl-2-oxopentanoate. (2R,3S)-3-Isopropylmalate + NAD+ <=> 4-Methyl-2-oxopentanoate + CO2 + NADH + H+ (R10052, EC 1.1.1.85). Catalysed by 3-isopropylmalate dehydrogenase: leuB.
L-Aspartate <=> Oxaloacetate. L-Aspartate + 2-Oxoglutarate <=> Oxaloacetate + L-Glutamate (R00355, EC 2.6.1.1). Catalysed by aspartate aminotransferase: aspC.
L-Aspartate => L-Asparagine. ATP + L-Aspartate + Ammonia <=> AMP + Diphosphate + L-Asparagine (R00483, EC 6.3.1.1). Catalysed by aspartate--ammonia ligase: asnA (LXH19_22155).
L-Aspartate => L-Asparagine. ATP + L-Aspartate + L-Glutamine + H2O <=> AMP + Diphosphate + L-Asparagine + L-Glutamate (R00578, EC 6.3.5.4). Catalysed by asparagine synthase (glutamine-hydrolysing): asnB (LXH19_15540).
L-Glutamate => L-Glutamine. ATP + L-Glutamate + Ammonia <=> ADP + Orthophosphate + L-Glutamine (R00253, EC 6.3.1.2). Catalysed by glutamine synthetase: glnA (LXH19_21520).
L-Glutamine => L-Glutamate. 2 L-Glutamate + NADP+ <=> L-Glutamine + 2-Oxoglutarate + NADPH + H+ (R00114, EC 1.4.1.13). Catalysed by glutamate synthase (NADPH) large chain: gltB (LXH19_02650); glutamate synthase (NADPH) small chain: gltD (LXH19_02645).
L-Threonine <=> Glycine. L-Threonine <=> Glycine + Acetaldehyde (R00751, EC 4.1.2.48). Catalysed by threonine aldolase: ltaE (LXH19_14270).
Glycine <=> L-Serine. 5,10-Methylenetetrahydrofolate + Glycine + H2O <=> Tetrahydrofolate + L-Serine (R00945, EC 2.1.2.1). Catalysed by glycine hydroxymethyltransferase: glyA (LXH19_06055).
L-Serine => Pyruvate. L-Serine <=> Pyruvate + Ammonia (R00220, EC 4.3.1.17, 4.3.1.19). Catalysed by L-serine dehydratase: tdcG (LXH19_03140), sdaB (LXH19_04940), sdaA (LXH19_09885); threonine dehydratase: tdcB, ilvA.
2-Oxoglutarate <=> L-Glutamate. L-Alanine + 2-Oxoglutarate <=> Pyruvate + L-Glutamate (R00258, EC 2.6.1.2). Catalysed by alanine-synthesizing transaminase: alaA (LXH19_07625).
(S)-1-Pyrroline-5-carboxylate => L-Proline. L-Proline + NAD+ <=> (S)-1-Pyrroline-5-carboxylate + NADH + H+ (R01248, EC 1.5.1.2). Catalysed by pyrroline-5-carboxylate reductase: proC.
O-Phospho-L-serine => L-Cysteine. O-Phospho-L-serine + Hydrogen sulfide <=> L-Cysteine + Orthophosphate (R07274, EC 2.5.1.47). Catalysed by cysteine synthase: cysK.
O-Acetyl-L-serine => S-Sulfo-L-cysteine. O-Acetyl-L-serine + Thiosulfate <=> S-Sulfo-L-cysteine + Acetate (R03132, EC 2.5.1.144). Catalysed by S-sulfo-L-cysteine synthase (O-acetyl-L-serine-dependent): cysM (LXH19_06965).
L-Histidinol => L-Histidine. L-Histidinol + 2 NAD+ + H2O <=> L-Histidine + 2 NADH + 2 H+ (R01158, EC 1.1.1.23). Catalysed by histidinol dehydrogenase: hisD.
L-Leucine <=> 4-Methyl-2-oxopentanoate. L-Leucine + 2-Oxoglutarate <=> 4-Methyl-2-oxopentanoate + L-Glutamate (R01090, EC 2.6.1.42). Catalysed by branched-chain amino acid aminotransferase: ilvE.

Name of this pathway: Biosynthesis of amino acids - Shigella sp. PIB
KEGG pathway shig01230
Class: Pathway map

[Modules complete in this genome]
Valine/isoleucine biosynthesis, pyruvate => valine / 2-oxobutanoate => isoleucine (M00019)
Serine biosynthesis, glycerate-3P => serine (M00020)
Cysteine biosynthesis, serine => cysteine (M00021)
Shikimate pathway, phosphoenolpyruvate + erythrose-4P => chorismate (M00022)
Tryptophan biosynthesis, chorismate => tryptophan (M00023)
Phenylalanine biosynthesis, chorismate => phenylpyruvate => phenylalanine (M00024)
Tyrosine biosynthesis, chorismate => HPP => tyrosine (M00025)
Histidine biosynthesis, PRPP => histidine (M00026)
Ornithine biosynthesis, glutamate => ornithine (M00028)
Citrate cycle, first carbon oxidation, oxaloacetate => 2-oxoglutarate (M00010)
Glycolysis, core module involving three-carbon compounds (M00002)
PRPP biosynthesis, ribose-5P => PRPP (M00005)
Pentose phosphate pathway, non-oxidative phase, fructose-6P => ribose-5P (M00007)
Proline biosynthesis, glutamate => proline (M00015)
Lysine biosynthesis, succinyl-DAP pathway, aspartate => lysine (M00016)
Methionine biosynthesis, aspartate => homoserine => methionine (M00017)
Threonine biosynthesis, aspartate => homoserine => threonine (M00018)
Isoleucine biosynthesis, threonine => 2-oxobutanoate => isoleucine (M00570)
Leucine biosynthesis, 2-oxoisovalerate => 2-oxoisocaproate (M00432)
Arginine biosynthesis, ornithine => arginine (M00844)
